A KEGG organism pathway
Organism: Shewanella baltica OS223 (Prokaryotes > Bacteria > other Gammaproteobacteria > Shewanella)
Projected from a reference pathway through KEGG orthologs, so not all of it need apply to this organism.

Reactions
- UDP-glucose <=> UDP-glucuronate. UDP-glucose + H2O + 2 NAD+ <=> UDP-glucuronate + 2 NADH + 2 H+ (R00286, EC 1.1.1.22). Catalysed by UDPglucose 6-dehydrogenase: Sbal223_4273, Sbal223_0599.
- D-Glucose 1-phosphate => UDP-glucose. UTP + D-Glucose 1-phosphate <=> Diphosphate + UDP-glucose (R00289, EC 2.7.7.9). Catalysed by UTP--glucose-1-phosphate uridylyltransferase: Sbal223_2869.
- D-Xylose => D-Xylonolactone. D-Xylose + NAD+ <=> D-Xylonolactone + NADH + H+ (R01429, EC 1.1.1.175). Catalysed by D-xylose 1-dehydrogenase: Sbal223_2145.
- D-Ribulose 5-phosphate <=> D-Xylulose 5-phosphate (R01529, EC 5.1.3.1). Catalysed by ribulose-phosphate 3-epimerase: Sbal223_3997.
- D-Ribulose <=> D-Ribulose 5-phosphate. ATP + D-Ribulose <=> ADP + D-Ribulose 5-phosphate (R01526, EC 2.7.1.16). Catalysed by L-ribulokinase: Sbal223_2138.
- L-Arabinose <=> L-Ribulose (R01761, EC 5.3.1.4). Catalysed by L-arabinose isomerase: Sbal223_2140.
- L-Ribulose <=> L-Ribulose 5-phosphate. ATP + L-Ribulose <=> ADP + L-Ribulose 5-phosphate (R02439, EC 2.7.1.16). Catalysed by L-ribulokinase: Sbal223_2138.
- L-Ribulose 5-phosphate <=> D-Xylulose 5-phosphate (R05850, EC 5.1.3.4). Catalysed by L-ribulose-5-phosphate 4-epimerase: Sbal223_2139.

Name of this pathway: Pentose and glucuronate interconversions - Shewanella baltica OS223
KEGG pathway sbp00040
Class: Metabolism > Carbohydrate metabolism
